Glycolysis / Gluconeogenesis in Bacillus subtilis subsp. subtilis str. 168
Subsystem of al2.chip9-batch8.240401_constrained (YahyaFarooqi/AntiGEM), a genome-scale metabolic model of Bacillus subtilis subsp. subtilis str. 168. It holds 10 reactions and 14 genes.
The model file names no subsystems; reactions are grouped by the subsystem or pathway that their identifiers have in BiGG, VMH, KEGG or MetaCyc, so a group may be only a fragment of its pathway.

1. Glucose-6-phosphate isomerase, EC 5.3.1.9
   D-Glucose 6-phosphate => D-Fructose 6-phosphate  (cytosol)
   Genes: pgi
   MetaNetX MNXR102535

2. Phosphofructokinase, EC 2.7.1.11
   ATP + D-Fructose 6-phosphate => ADP + D-Fructose 1,6-bisphosphate + H+  (cytosol)
   Genes: pfkA
   Rhea 16111, 16109; MetaNetX MNXR102507

3. Fructose-bisphosphate aldolase, EC 4.1.2.13
   D-Fructose 1,6-bisphosphate => Dihydroxyacetone phosphate + Glyceraldehyde 3-phosphate  (cytosol)
   Genes: iolJ or fbaA
   Rhea 14729, 14732; KEGG R01068; MetaNetX MNXR99459

4. Triose-phosphate isomerase, EC 5.3.1.1
   Dihydroxyacetone phosphate => Glyceraldehyde 3-phosphate  (cytosol)
   Genes: tpiA
   Rhea 18587, 18588; KEGG R01015; MetaNetX MNXR104918

5. Glyceraldehyde-3-phosphate dehydrogenase, EC 1.2.1.12, 1.2.1.59
   Glyceraldehyde 3-phosphate + NAD+ + Phosphate => 3-Phospho-D-glyceroyl phosphate + H+ + NADH  (cytosol)
   Genes: gapA
   Rhea 10303, 10300; KEGG R01061; MetaNetX MNXR100040

6. Phosphoglycerate kinase, EC 2.7.2.3
   3-Phospho-D-glyceroyl phosphate + ADP => 3-Phospho-D-glycerate + ATP  (cytosol)
   Genes: pgk
   Rhea 14801, 14804; KEGG R01512; MetaNetX MNXR102538

7. Phosphoglycerate mutase, EC 5.4.2.1, 5.4.2.11, 5.4.2.12
   3-Phospho-D-glycerate => D-Glycerate 2-phosphate  (cytosol)
   Genes: pgm
   Rhea 15902, 15903; KEGG R01518; MetaNetX MNXR102547

8. Enolase, EC 4.2.1.11
   D-Glycerate 2-phosphate => H2O + Phosphoenolpyruvate  (cytosol)
   Genes: eno
   Rhea 10166, 10165; KEGG R00658; MetaNetX MNXR97932

9. Pyruvate kinase, EC 2.7.1.40
   ADP + H+ + Phosphoenolpyruvate => ATP + Pyruvate  (cytosol)
   Genes: pyk
   Rhea 18160, 18159; KEGG R00200; MetaNetX MNXR103371

10. Pyruvate dehydrogenase, EC 1.8.1.4, 1.2.1.51, 1.2.4.1, 2.3.1.12
   CoA + NAD+ + Pyruvate => Acetyl-CoA + CO2 + NADH  (cytosol)
   Genes: pdhA and pdhB and pdhC and pdhD
   Rhea 28043, 28045; KEGG R00209; MetaNetX MNXR102425